# RNA degradation - Pasteurella multocida subsp. multocida 3480
KEGG pathway pul03018
Organism: Pasteurella multocida subsp. multocida 3480 (Prokaryotes > Bacteria > other Gammaproteobacteria > Pasteurella)
Derived from the reference map by orthology, which does not show that the pathway is active here.
Class: Genetic Information Processing > Folding, sorting and degradation

The correct processing, quality control and turnover of cellular RNA molecules are critical to many aspects in the expression of genetic information. In eukaryotes, two major pathways of mRNA decay exist and both pathways are initiated by poly(A) shortening of the mRNA. In the 5' to 3' pathway, this is followed by decapping which then permits the 5' to 3' exonucleolytic degradation of transcripts. In the 3' to 5' pathway, the exosome, a large multisubunit complex, plays a key role. The exosome exists in archaeal cells, too. In bacteria, endoribonuclease E, a key enzyme involved in RNA decay and processing, organizes a protein complex called degradosome. RNase E or R interacts with the phosphate-dependent exoribonuclease polynucleotide phosphorylase, DEAD-box helicases, and additional factors in the RNA-degrading complex.

Genes:
* NT08PM_1258: nudix hydrolase [K08311; EC 3.6.1.-]
* NT08PM_0239: ribonuclease, Rne/Rng family protein [K08300; EC 3.1.26.12]
* NT08PM_1474: dead/deah box helicase domain protein [K03732; EC 5.6.2.7]
* NT08PM_1524: phosphopyruvate hydratase [K01689; EC 4.2.1.11]
* NT08PM_0107: polyribonucleotide nucleotidyltransferase [K00962; EC 2.7.7.8]
* NT08PM_1453: ribonuclease R [K12573; EC 3.1.13.1]
* NT08PM_0109: DeaD [K05592; EC 5.6.2.7]
* NT08PM_1741: ATP-dependent DNA helicase RecQ [K03654; EC 5.6.2.4]
* NT08PM_1475: transcription termination factor Rho [K03628]
* NT08PM_1272: 6-phosphofructokinase [K00850; EC 2.7.1.11]
* NT08PM_0535: chaperone protein DnaK [K04043]
* NT08PM_0114: chaperonin GroL [K04077; EC 5.6.1.7]
* NT08PM_0351: RNA chaperone Hfq, putative [K03666]
* NT08PM_0394: poly(A) polymerase [K00970; EC 2.7.7.19]
